Selenoamino acid metabolism in Enterococcus faecalis MMH594
Subsystem of AGORA2 Enterococcus faecalis MMH594, a genome-scale metabolic model of Enterococcus faecalis MMH594, version 2.01. It holds 5 reactions and 7 genes.

1. Cystathionine Gamma-Lyase, EC 4.4.1.1
   Water + selenomethionine ⇌ 2-Oxobutanoate + Methaneselenol + Ammonium  (cytosol)
   Genes: 1158653.5.280.peg

2. Se-Adenosylselenohomocysteine Hydrolase, EC 3.3.1.1
   Water + Se-Adenosylselenohomocysteine → Adenosine + Selenohomocysteine  (cytosol)
   Genes: EFMMH594_RS01175 or WP_002360970.1

3. Selanocystathionine Beta-Synthase, EC 4.2.1.22
   Selenohomocysteine + L-serine → Water + Selenocystathionine  (cytosol)
   Genes: EFMMH594_RS08635

4. Selenophosphate Synthase, EC 2.7.9.3
   ATP + Water + Selenide → AMP + hydrogenphosphate + Selenophosphate  (cytosol)
   Genes: EFMMH594_RS00100

5. selenocysteine synthase, EC 2.9.1.1
   Selenophosphate + L-Seryl-tRNA(Sec) → proton + hydrogenphosphate + L-Selenocysteinyl-tRNA(Sec)  (cytosol)
   Genes: WP_002384145.1 or EFMMH594_RS00340

Genes: 1158653.5.280.peg, EFMMH594_RS01175, WP_002360970.1, WP_002384145.1, EFMMH594_RS00340, EFMMH594_RS08635, EFMMH594_RS00100